Rectum.out.p_ctg.gfa.seq.fa.len.linear.fa.bin.1282 (ParkinsonLab/ChickenGIT_modeling): Reactions with no subsystem
Organism: an organism or community that the file does not name
84 reactions and 1 gene.

1. Na+/K+-exchanging ATPase (rxn10578_c0)
   H2O [cytosol] + ATP [cytosol] + Na+ [cytosol] + K+ [extracellular space] => ADP [cytosol] + Phosphate [cytosol] + H+ [cytosol] + Na+ [extracellular space] + K+ [cytosol]
   Genes: Rectum_out_p_ctg_gfa_seq_fa_len_linear_f_696046_693482

2. polyphosphate kinase (rxn00104_c0), EC 2.7.4.1
   ATP + PPi <=> ADP + Triphosphate  (cytosol)

3. D-Glucose-1-phosphate:riboflavin 5'-phosphotransferase (rxn00393_c0), EC 2.7.1.42
   Glucose-1-phosphate + Riboflavin <=> FMN + D-Glucose  (cytosol)

4. sn-Glycerol-3-phosphate:D-glucose 6-phosphotransferase (rxn00617_c0), EC 2.7.1.142
   D-Glucose + Glycerol-3-phosphate <=> D-glucose-6-phosphate + Glycerol  (cytosol)

5. stearoyl-cardiolipin synthase (rxn10336_c0)
   2 Phosphatidylglycerol dioctadecanoyl <=> Stearoylcardiolipin (B. subtilis) + Glycerol  (cytosol)

6. isoheptadecanoyl-cardiolipin synthase (rxn10337_c0)
   2 Diisoheptadecanoylphosphatidylglycerol <=> Isoheptadecanoylcardiolipin (B. subtilis) + Glycerol  (cytosol)

7. anteisoheptadecanoyl-cardiolipin synthase (rxn10338_c0)
   2 Dianteisoheptadecanoylphosphatidylglycerol <=> Anteisoheptadecanoylcardiolipin (B. subtilis) + Glycerol  (cytosol)

8. Bacterial Gram-positive biomass reaction (bio1)
   36.5027 H2O + 41.3099 ATP + 0.131708 L-Methionine + 0.0051655 S-Adenosyl-L-methionine + 0.0051655 CoA + 0.302882 L-Glutamine + 0.302882 L-Glutamate + 0.065235 GTP + 0.0401912 CTP + 0.0434227 UTP + 0.475006 Glycine + 0.25153 L-Serine + 0.0051655 Tetrahydrofolate + 0.0051655 NAD + 0.0051655 NADP + 0.0142772 dATP + 0.0051655 10-Formyltetrahydrofolate + 0.0277901 dGTP + 0.37563 L-Lysine + 0.310489 L-Alanine + 0.00189232 Bactoprenyl diphosphate + 0.0051655 Heme + 0.00729445 Mn2+ + 0.00729445 Zn2+ + 0.00729445 Co2+ + 0.00729445 fe3 + 0.00729445 Ca2+ + 0.00729445 Cu2+ + 0.00729445 Fe2+ + 0.0051655 GSH + 0.0660919 L-Cysteine + 0.128855 L-Tyrosine + 0.224427 L-Arginine + 0.172124 L-Aspartate + 0.172124 L-Asparagine + 0.0950963 L-Histidine + 0.313818 L-Isoleucine + 0.403208 L-Leucine + 0.204457 L-Phenylalanine + 0.186864 L-Proline + 0.216819 L-Threonine + 0.063239 L-Tryptophan + 0.357086 L-Valine + 0.0051655 ACP + 0.00729445 K+ + 0.00729445 Mg + 0.00868943 phosphatidylethanolamine dioctadecanoyl + 0.00868943 Diisoheptadecanoylphosphatidylethanolamine + 0.00868943 Dianteisoheptadecanoylphosphatidylethanolamine + 0.0142772 TTP + 0.0277901 dCTP + 0.00729445 Sulfate + 0.00729445 Cl- + 0.0051655 FAD + 0.0051655 TPP + 0.0051655 Putrescine + 0.0051655 Spermidine + 0.0051655 5-Methyltetrahydrofolate + 0.0051655 Pyridoxal phosphate + 0.0051655 Riboflavin + 0.0051655 Calomide + 0.0051655 Siroheme + 0.00868943 Phosphatidylglycerol dioctadecanoyl + 0.00868943 Stearoylcardiolipin (B. subtilis) + 0.00868943 Diisoheptadecanoylphosphatidylglycerol + 0.00868943 Isoheptadecanoylcardiolipin (B. subtilis) + 0.00868943 Dianteisoheptadecanoylphosphatidylglycerol + 0.00868943 Anteisoheptadecanoylcardiolipin (B. subtilis) + 0.00189232 tcam + 0.00189232 Peptidoglycan polymer (n subunits) + 0.00189232 glycerol teichoic acid (n=45), linked, unsubstituted + 0.00189232 glycerol teichoic acid (n=45), linked, D-ala substituted + 0.00189232 glycerol teichoic acid (n=45), linked, glucose substituted + 0.00189232 Stearoyllipoteichoic acid (n=24), linked, unsubstituted + 0.00189232 Isoheptadecanoyllipoteichoic acid (n=24), linked, unsubstituted + 0.00189232 Anteisoheptadecanoyllipoteichoic acid (n=24), linked, unsubstituted + 0.00189232 Stearoyllipoteichoic acid (n=24), linked, glucose substituted + 0.00189232 Isoheptadecanoyllipoteichoic acid (n=24), linked, glucose substituted + 0.00189232 Anteisoheptadecanoyllipoteichoic acid (n=24), linked, glucose substituted + 0.00189232 Stearoyllipoteichoic acid (n=24), linked, N-acetyl-D-glucosamine + 0.00189232 Isoheptadecanoyllipoteichoic acid (n=24), linked, N-acetyl-D-glucosamine + 0.00189232 Anteisoheptadecanoyllipoteichoic acid (n=24), linked, N-acetyl-D-glucosamine + 0.00189232 Stearoyllipoteichoic acid (n=24), linked, D-alanine substituted + 0.00189232 Isoheptadecanoyllipoteichoic acid (n=24), linked, D-alanine substituted + 0.00189232 Anteisoheptadecanoyllipoteichoic acid (n=24), linked, D-alanine substituted => 41.257 ADP + 41.2497 Phosphate + 41.257 H+ + 0.285899 PPi + 0.0051655 apo-ACP + 0.0051655 Dimethylbenzimidazole + 0.0051655 Cobinamide + 0.00756929 Peptidoglycan polymer (n-1 subunits) + Biomass  (cytosol)

9. Teichoic acid (unsubstituted) export (rxn10194_c0), EC 7.5.2.4, 3.6.3.40
   Peptidoglycan polymer (n-1 subunits) + Prenol-45n teichoic acid <=> H+ + Undecaprenylphosphate + glycerol teichoic acid (n=45), linked, unsubstituted  (cytosol)

10. Teichoic acid (glucose substituted) export (rxn10195_c0), EC 7.5.2.4, 3.6.3.40
   Peptidoglycan polymer (n-1 subunits) + Prenol-45n teichoic acid-glucose substituted <=> H+ + Undecaprenylphosphate + glycerol teichoic acid (n=45), linked, glucose substituted  (cytosol)

11. Teichoic acid (D-alanine substituted) export (rxn10196_c0), EC 7.5.2.4, 3.6.3.40
   Peptidoglycan polymer (n-1 subunits) + Prenol-45n teichoic acid-alanine substituted <=> H+ + Undecaprenylphosphate + glycerol teichoic acid (n=45), linked, D-ala substituted  (cytosol)

12. Peptidoglycan subunit synthesis (rxn10199_c0)
   Undecaprenyl-diphospho-N-acetylmuramoyl--N-acetylglucosamine-L-ala-D-glu-meso-2-6-diaminopimeloyl-D-ala-D-ala + Peptidoglycan polymer (n-1 subunits) <=> Bactoprenyl diphosphate + Peptidoglycan polymer (n subunits)  (cytosol)

13. diphosphate:L-serine O-phosphotransferase (rxn00421_c0), EC 2.7.1.80
   PPi + L-Serine => Phosphate + H+ + phosphoserine  (cytosol)

14. Carbamoyl-phosphate:putrescine carbamoyltransferase (rxn01020_c0), EC 2.1.3.6
   Putrescine + Carbamoylphosphate <=> Phosphate + H+ + N-Carbamoylputrescine  (cytosol)

15. (S)-dihydroorotate:NADP+ oxidoreductase (rxn01359_c0), EC 1.3.1.15
   NADP + S-Dihydroorotate <=> H+ + NADPH + Orotate  (cytosol)

16. N-D-ribosylpurine ribohydrolase (rxn01683_c0), EC 3.2.2.1
   H2O + Nebularine <=> D-Ribose + Purine  (cytosol)

17. b-ketoacyl synthetase (Iso-C17:0) (rxn05275_c0)
   17 H+ + 12 NADPH + 6 Malonyl-CoA + Isovaleryl-CoA => 5 H2O + 7 CoA + 6 CO2 + 12 NADP + fa11  (cytosol)

18. FACOAL170(ISO) (rxn05252_c0), EC 6.2.1.2, 6.2.1.3
   ATP + CoA + fa11 => AMP + PPi + fa11coa  (cytosol)

19. isoheptadecanoyl-glycerol-3-phosphate O-acyltransferase (rxn10205_c0), EC 2.3.1.15
   Glycerol-3-phosphate + fa11coa => CoA + 1-isoheptadecanoyl-sn-glycerol 3-phosphate  (cytosol)

20. isoheptadecanoyl-1-acylglycerol-3-phosphate O-acyltransferase (rxn10214_c0), EC 2.3.1.51
   fa11coa + 1-isoheptadecanoyl-sn-glycerol 3-phosphate => H+ + CoA + 1,2-diisoheptadecanoyl-sn-glycerol 3-phosphate  (cytosol)

21. isoheptadecanoyl-phosphatidate cytidylyltransferase (rxn10220_c0), EC 2.7.7.41
   CTP + 1,2-diisoheptadecanoyl-sn-glycerol 3-phosphate <=> H+ + PPi + CDP-1,2-diisoheptadecanoylglycerol  (cytosol)

22. isoheptadecanoyl-CDPdiacylglycerol-serine O-phosphatidyltransferase (rxn10226_c0), EC 2.7.8.8
   L-Serine + CDP-1,2-diisoheptadecanoylglycerol => 2 H+ + CMP + Diisoheptadecanoylphosphatidylserine  (cytosol)

23. isoheptadecanoyl-CDPdiacylglycerol:sn-glycerol-3-phosphate 3-phosphatidyltransferase (rxn10259_c0), EC 2.7.8.5
   Glycerol-3-phosphate + CDP-1,2-diisoheptadecanoylglycerol <=> CMP + Diisoheptadecanoylphosphatidylglycerophosphate  (cytosol)

24. isoheptadecanoyl-Phosphatidylglycerophosphate phosphohydrolase (rxn10265_c0), EC 3.1.3.27
   H2O + Diisoheptadecanoylphosphatidylglycerophosphate => Phosphate + H+ + Diisoheptadecanoylphosphatidylglycerol  (cytosol)

25. isoheptadecanoyl-phosphatidic acid phosphatase (rxn10238_c0), EC 3.1.3.4
   H2O + 1,2-diisoheptadecanoyl-sn-glycerol 3-phosphate => Phosphate + H+ + 1,2-Diisoheptadecanoyl-sn-glycerol  (cytosol)

26. isoheptadecanoyl-UDP-glucosyltransferase (monoglucosyl) (rxn10283_c0)
   UDP-glucose + 1,2-Diisoheptadecanoyl-sn-glycerol <=> UDP + Monoglucosyl-1,2 diisoheptadecanoylglycerol  (cytosol)

27. isoheptadecanoyl-UDP-glucosyltransferase (diglucosyl) (rxn10274_c0)
   UDP-glucose + Monoglucosyl-1,2 diisoheptadecanoylglycerol <=> UDP + Diglucosyl-1,2 diisoheptadecanoylglycerol  (cytosol)

28. isoheptadecanoyl-lipoteichoic acid synthesis (n=24), linked, unsubstituted (rxn10292_c0), EC 2.7.8.12
   24 CDPglycerol + Diglucosyl-1,2 diisoheptadecanoylglycerol <=> 24 H+ + 24 CMP + Isoheptadecanoyllipoteichoic acid (n=24), linked, unsubstituted  (cytosol)

29. isoheptadecanoyl-lipoteichoic acid synthesis (n=24), linked, glucose substituted (rxn10301_c0), EC 2.4.1.52
   24 UDP-glucose + Isoheptadecanoyllipoteichoic acid (n=24), linked, unsubstituted <=> 24 UDP + Isoheptadecanoyllipoteichoic acid (n=24), linked, glucose substituted  (cytosol)

30. isoheptadecanoyl-lipoteichoic acid synthesis (n=24), linked, N-acetylglucosamine substituted (rxn10310_c0), EC 2.7.8.-
   24 UDP-N-acetylglucosamine + Isoheptadecanoyllipoteichoic acid (n=24), linked, unsubstituted <=> 24 UDP + Isoheptadecanoyllipoteichoic acid (n=24), linked, N-acetyl-D-glucosamine  (cytosol)

31. isoheptadecanoyl-lipoteichoic acid synthesis (n=24), unlinked, D-alanine substituted (rxn10319_c0)
   24 ATP + 24 D-Alanine + Isoheptadecanoyllipoteichoic acid (n=24), linked, unsubstituted => 48 H+ + 24 AMP + 24 PPi + Isoheptadecanoyllipoteichoic acid (n=24), linked, D-alanine substituted  (cytosol)

32. b-ketoacyl synthetase (Anteiso-C17:0) (rxn05276_c0)
   17 H+ + 12 NADPH + 6 Malonyl-CoA + 2-Methylbutyryl-CoA => 5 H2O + 7 CoA + 6 CO2 + 12 NADP + fa12  (cytosol)

33. FACOAL170(anteiso) (rxn05251_c0), EC 6.2.1.2, 6.2.1.3
   ATP + CoA + fa12 => AMP + PPi + fa12coa  (cytosol)

34. anteisoheptadecanoyl-glycerol-3-phosphate O-acyltransferase (rxn10206_c0), EC 2.3.1.15
   Glycerol-3-phosphate + fa12coa => CoA + 1-anteisoheptadecanoyl-sn-glycerol 3-phosphate  (cytosol)

35. anteisoheptadecanoyl-1-acylglycerol-3-phosphate O-acyltransferase (rxn10215_c0), EC 2.3.1.51
   fa12coa + 1-anteisoheptadecanoyl-sn-glycerol 3-phosphate => H+ + CoA + 1,2-dianteisoheptadecanoyl-sn-glycerol 3-phosphate  (cytosol)

36. anteisoheptadecanoyl-phosphatidate cytidylyltransferase (rxn10221_c0), EC 2.7.7.41
   CTP + 1,2-dianteisoheptadecanoyl-sn-glycerol 3-phosphate <=> H+ + PPi + CDP-1,2-dianteisoheptadecanoylglycerol  (cytosol)

37. anteisoheptadecanoyl-CDPdiacylglycerol-serine O-phosphatidyltransferase (rxn10227_c0), EC 2.7.8.8
   L-Serine + CDP-1,2-dianteisoheptadecanoylglycerol => 2 H+ + CMP + Dianteisoheptadecanoylphosphatidylserine  (cytosol)

38. anteisoheptadecanoyl-CDPdiacylglycerol:sn-glycerol-3-phosphate 3-phosphatidyltransferase (rxn10260_c0), EC 2.7.8.5
   Glycerol-3-phosphate + CDP-1,2-dianteisoheptadecanoylglycerol <=> CMP + Dianteisoheptadecanoylphosphatidylglycerophosphate  (cytosol)

39. anteisoheptadecanoyl-Phosphatidylglycerophosphate phosphohydrolase (rxn10266_c0), EC 3.1.3.27
   H2O + Dianteisoheptadecanoylphosphatidylglycerophosphate => Phosphate + H+ + Dianteisoheptadecanoylphosphatidylglycerol  (cytosol)

40. anteisoheptadecanoyl-phosphatidic acid phosphatase (rxn10239_c0), EC 3.1.3.4
   H2O + 1,2-dianteisoheptadecanoyl-sn-glycerol 3-phosphate => Phosphate + H+ + 1,2-Dianteisoheptadecanoyl-sn-glycerol  (cytosol)

41. anteisoheptadecanoyl-UDP-glucosyltransferase (monoglucosyl) (rxn10284_c0)
   UDP-glucose + 1,2-Dianteisoheptadecanoyl-sn-glycerol <=> UDP + Monoglucosyl-1,2 dianteisoheptadecanoylglycerol  (cytosol)

42. anteisoheptadecanoyl-UDP-glucosyltransferase (diglucosyl) (rxn10275_c0)
   UDP-glucose + Monoglucosyl-1,2 dianteisoheptadecanoylglycerol <=> UDP + Diglucosyl-1,2 dianteisoheptadecanoylglycerol  (cytosol)

43. anteisoheptadecanoyl-lipoteichoic acid synthesis (n=24), linked, unsubstituted (rxn10293_c0), EC 2.7.8.12
   24 CDPglycerol + Diglucosyl-1,2 dianteisoheptadecanoylglycerol <=> 24 H+ + 24 CMP + Anteisoheptadecanoyllipoteichoic acid (n=24), linked, unsubstituted  (cytosol)

44. anteisoheptadecanoyl-lipoteichoic acid synthesis (n=24), linked, glucose substituted (rxn10302_c0), EC 2.4.1.52
   24 UDP-glucose + Anteisoheptadecanoyllipoteichoic acid (n=24), linked, unsubstituted <=> 24 UDP + Anteisoheptadecanoyllipoteichoic acid (n=24), linked, glucose substituted  (cytosol)

45. anteisoheptadecanoyl-lipoteichoic acid synthesis (n=24), linked, N-acetylglucosamine substituted (rxn10311_c0), EC 2.7.8.-
   24 UDP-N-acetylglucosamine + Anteisoheptadecanoyllipoteichoic acid (n=24), linked, unsubstituted <=> 24 UDP + Anteisoheptadecanoyllipoteichoic acid (n=24), linked, N-acetyl-D-glucosamine  (cytosol)

46. anteisoheptadecanoyl-lipoteichoic acid synthesis (n=24), unlinked, D-alanine substituted (rxn10320_c0)
   24 ATP + 24 D-Alanine + Anteisoheptadecanoyllipoteichoic acid (n=24), linked, unsubstituted => 48 H+ + 24 AMP + 24 PPi + Anteisoheptadecanoyllipoteichoic acid (n=24), linked, D-alanine substituted  (cytosol)

47. acyl-CoA dehydrogenase (hexadecanoyl-CoA) (rxn05732_c0)
   H+ + NADH + (2E)-Hexadecenoyl-CoA => NAD + Palmitoyl-CoA  (cytosol)

48. fatty-acyl-CoA synthase (n-C18:0CoA) (rxn09427_c0)
   3 H+ + 2 NADPH + Malonyl-CoA + Palmitoyl-CoA => H2O + CoA + CO2 + 2 NADP + strcoa  (cytosol)

49. stearoyl-1-acylglycerol-3-phosphate O-acyltransferase (rxn10213_c0), EC 2.3.1.51
   H+ + strcoa + 1-octadecanoyl-sn-glycerol 3-phosphate => CoA + 1,2-dioctadecanoyl-sn-glycerol 3-phosphate  (cytosol)

50. CDP-diacylglycerol synthetase (n-C18:0) (rxn08311_c0), EC 2.7.7.41
   CTP + 1,2-dioctadecanoyl-sn-glycerol 3-phosphate => H+ + PPi + CDP-1,2-dioctadecanoylglycerol  (cytosol)

51. Phosphatidylglycerol synthase (n-C18:0) (rxn09113_c0), EC 2.7.8.5
   Glycerol-3-phosphate + CDP-1,2-dioctadecanoylglycerol => CMP + Phosphatidylglycerophosphate dioctadecanoyl  (cytosol)

52. phosphatidylglycerol phosphate phosphatase (n-C18:0) (rxn09106_c0), EC 3.1.3.27
   H2O + Phosphatidylglycerophosphate dioctadecanoyl => Phosphate + H+ + Phosphatidylglycerol dioctadecanoyl  (cytosol)

53. Phosphatidylserine syntase (n-C18:0) (rxn09210_c0), EC 2.7.8.8
   L-Serine + CDP-1,2-dioctadecanoylglycerol => 2 H+ + CMP + phosphatidylserine dioctadecanoyl  (cytosol)

54. Phosphatidate phosphatase (n-C18:0) (rxn09067_c0), EC 3.1.3.4
   H2O + 1,2-dioctadecanoyl-sn-glycerol 3-phosphate => Phosphate + H+ + 1,2-Diacyl-sn-glycerol dioctadecanoyl  (cytosol)

55. stearoyl-UDP-glucosyltransferase (monoglucosyl) (rxn10282_c0)
   UDP-glucose + 1,2-Diacyl-sn-glycerol dioctadecanoyl <=> UDP + Monoglucosyl-1,2 distearoylglycerol  (cytosol)

56. stearoyl-UDP-glucosyltransferase (diglucosyl) (rxn10273_c0)
   UDP-glucose + Monoglucosyl-1,2 distearoylglycerol <=> UDP + Diglucosyl-1,2 distearoylglycerol  (cytosol)

57. stearoyl-lipoteichoic acid synthesis (n=24), linked, unsubstituted (rxn10291_c0), EC 2.7.8.12
   24 CDPglycerol + Diglucosyl-1,2 distearoylglycerol <=> 24 H+ + 24 CMP + Stearoyllipoteichoic acid (n=24), linked, unsubstituted  (cytosol)

58. stearoyl-lipoteichoic acid synthesis (n=24), linked, glucose substituted (rxn10300_c0), EC 2.4.1.52
   24 UDP-glucose + Stearoyllipoteichoic acid (n=24), linked, unsubstituted <=> 24 UDP + Stearoyllipoteichoic acid (n=24), linked, glucose substituted  (cytosol)

59. stearoyl-lipoteichoic acid synthesis (n=24), linked, N-acetylglucosamine substituted (rxn10309_c0), EC 2.7.8.-
   24 UDP-N-acetylglucosamine + Stearoyllipoteichoic acid (n=24), linked, unsubstituted <=> 24 UDP + Stearoyllipoteichoic acid (n=24), linked, N-acetyl-D-glucosamine  (cytosol)

60. stearoyl-lipoteichoic acid synthesis (n=24), unlinked, D-alanine substituted (rxn10318_c0)
   24 ATP + 24 D-Alanine + Stearoyllipoteichoic acid (n=24), linked, unsubstituted => 48 H+ + 24 AMP + 24 PPi + Stearoyllipoteichoic acid (n=24), linked, D-alanine substituted  (cytosol)

61. 5-methyltetrahydrofolate:ferredoxin oxidoreductase (rxn05942_c0), EC 1.5.7.1
   2 H+ + 5-10-Methylenetetrahydrofolate + 2 Reducedferredoxin => 2 Oxidizedferredoxin + 5-Methyltetrahydrofolate  (cytosol)

62. protoporphyrinogen oxidase (anaerobic) (rxn09180_c0), EC 1.3.3.4
   3 Fumarate + ProtoporphyrinogenIX => Protoporphyrin + 3 Succinate  (cytosol)

63. UDP-N-acetylglucosamine pyrophosphorylase (rxn09486_c0)
   UTP + N-Acetyl-D-glucosamine1-phosphate => PPi + UDP-N-acetyl-D-galactosamine  (cytosol)

64. TECA4S (rxn10197_c0)
   H2O + 30 UDP-glucose + 30 UDP-N-acetyl-D-galactosamine <=> 30 H+ + 30 UMP + 30 UDP + tcam  (cytosol)

65. phosphopantothenate-cysteine ligase (rxn10003_c0)
   CTP + L-Cysteine + 4-phosphopantothenate => Phosphate + H+ + CDP + (R)-4'-Phosphopantothenoyl-L-cysteine  (cytosol)

66. phosphoribosylaminoimidazole carboxylase (ATP-dependent) (rxn10053_c0)
   H2O + ATP + CO2 + AIR => ADP + Phosphate + 2 H+ + 5'-Phosphoribosyl-4-carboxy-5-aminoimidazole  (cytosol)

67. fatty acid oxidation (Butanoyl-CoA ) (rxn10074_c0)
   H2O + NAD + FAD + Butyryl-CoA => NADH + FADH2 + Acetoacetyl-CoA  (cytosol)

68. CDP-glycerol:poly(glycerophosphate) glycerophosphotransferase (rxn10192_c0), EC 2.7.8.12
   45 CDPglycerol + N-Acetyl-beta-D-mannosaminyl-1,4-N-acetyl-D- glucosaminyldiphosphoundecaprenol <=> 45 H+ + 45 CMP + Prenol-45n teichoic acid  (cytosol)

69. D-alanine-poly(phosphoribitol) ligase (rxn10191_c0), EC 6.1.1.13
   45 ATP + 45 D-Alanine + Prenol-45n teichoic acid => 90 H+ + 45 AMP + 45 PPi + Prenol-45n teichoic acid-alanine substituted  (cytosol)

70. Poly(glycerol-phosphate) alpha-glucosyltransferase (rxn10193_c0), EC 2.4.1.52
   45 UDP-glucose + Prenol-45n teichoic acid <=> 45 UDP + Prenol-45n teichoic acid-glucose substituted  (cytosol)

71. para-aminobenzoate synthetase component II (rxn11258_c0)
   L-Glutamine + Chorismate => H+ + Pyruvate + L-Glutamate + ABEE  (cytosol)

72. rxn11174 (rxn11174_c0)
   Pyruvate + L-Glutamate <=> D-Alanine + 2-Oxoglutarate  (cytosol)

73. 2-Oxoglutarate:NADP+ 2-oxidoreductase (CoA-succinylating) (rxn00197_c0), EC 1.2.1.52
   CoA + NADP + 2-Oxoglutarate => CO2 + NADPH + Succinyl-CoA  (cytosol)

74. sirohydrochlorin dehydrogenase (rxn13395_c0)
   NADP + Precorrin 2 <=> 2 H+ + NADPH + Sirohydrochlorin  (cytosol)

75. sirohydrochlorin ferrochelatase (rxn12221_c0)
   Fe2+ + Sirohydrochlorin <=> 2 H+ + Siroheme  (cytosol)

76. Fructose-bisphosphatase (rxn33589_c0), EC 3.1.3.11
   H2O + 1,6-di-O-phosphonato-beta-D-fructofuranose => Phosphate + D-fructose-6-phosphate  (cytosol)

77. fructose 6-phosphate aldolase (rxn08429_c0)
   D-fructose-6-phosphate <=> Glyceraldehyde3-phosphate + Glycerone  (cytosol)

78. S-methyl-5-thioribose-1-phosphate isomerase (rxn39251_c0)
   5-Deoxyribose-1-phosphate <=> 5-deoxy-D-ribulose-1-phosphate-c0  (cytosol)

79. 5-deoxyribulose-1-phosphate aldolase (rxn39252_c0)
   5-deoxy-D-ribulose-1-phosphate-c0 <=> Glycerone-phosphate + Acetaldehyde  (cytosol)

80. L-aspartate oxidase (rxn13812_c0)
   Glycerone-phosphate + L-Aspartate + FAD => 2 H2O + Phosphate + FADH2 + Quinolinate  (cytosol)

81. Anaerobic Cytosine desoxribonucleotide-triphosphate reductase (rxn90014_c0)
   H+ + Formate + CTP => H2O + CO2 + dCTP  (cytosol)

82. phosphomevalonate dehydratase (rxn90109_c0)
   5-phosphomevalonate => H2O + trans-anhydromevalonate 5-phosphate-c0  (cytosol)

83. anhydromevalonate phosphate decarboxylase (rxn13772_c0), EC 4.1.1.33
   H+ + trans-anhydromevalonate 5-phosphate-c0 => CO2 + Isopentenyl phosphate  (cytosol)

84. 3-isopropylmalate dehydrogenase (rxn11245_c0), EC 1.1.1.85
   NAD + 3-Isopropylmalate => CO2 + NADH + 4MOP  (cytosol)